AGORA2 Lactobacillus acidipiscis KCTC 13900: Fatty acid synthesis
Organism: Lactobacillus acidipiscis KCTC 13900
100 reactions and 10 genes.
Reactions are grouped by the subsystem they have in other AGORA2 strains.

1. 2-methylpropionyl-ACPmalonyl-[acyl-carrier-protein] C-acyltransferase (decarboxylating) (3OAS2M3), EC 2.3.1.41
   2-methylpropionyl-ACP,isobutyryl-ACP + H+ + Malonyl-[acyl-carrier protein] -> 4-methyl-3-oxo-pentanoyl-ACP + acyl carrier protein + CO2  (cytoplasm)
   Genes: GSS_RS09660 and (GSS_RS05100 or GSS_RS09640)

2. 4-methyl-3-oxo-pentanoyl-ACPNADP+ oxidoreductase (3OAR4M5), EC 1.1.1.100
   4-methyl-3-oxo-pentanoyl-ACP + H+ + NADPH <-> 4-methyl-3-hydroxy-pentanoyl-ACP + NADP+  (cytoplasm)
   Genes: GSS_RS07140 or GSS_RS09655 or GSS_RS05720 or GSS_RS09545

3. 3-methylbutanoyl-ACPmalonyl-[acyl-carrier-protein] C-acyltransferase (decarboxylating) (3OAS3M4), EC 2.3.1.41
   3-methylbutanoyl-ACP,isovaleryl-ACP + H+ + Malonyl-[acyl-carrier protein] -> 5-methyl-3-oxo-hexanoyl-ACP + acyl carrier protein + CO2  (cytoplasm)
   Genes: (GSS_RS05100 or GSS_RS09640) and GSS_RS09660

4. 5-methyl-3-oxo-hexanoyl-ACPNADP+ oxidoreductase (3OAR5M6), EC 1.1.1.100
   5-methyl-3-oxo-hexanoyl-ACP + H+ + NADPH <-> 5-methyl-3-hydroxy-hexanoyl-ACP + NADP+  (cytoplasm)
   Genes: GSS_RS07140 or GSS_RS09655 or GSS_RS09545 or GSS_RS05720

5. 5-methyl-3-hydroxy-hexanoyl-ACP hydro-lyase (3HAD5M6), EC 4.2.1.59
   5-methyl-3-hydroxy-hexanoyl-ACP -> 5-methyl-trans-hex-2-enoyl-ACP + H2O  (cytoplasm)

6. 5-methyl-trans-hex-2-enoyl-ACPNAD+ oxidoreductase (A-specific) (EAR5M6x), EC 1.3.1.9
   5-methyl-trans-hex-2-enoyl-ACP + H+ + NADH -> 5-methyl-hexanoyl-ACP + NAD+  (cytoplasm)
   Genes: GSS_RS09690

7. 5-methyl-hexanoyl-ACPmalonyl-[acyl-carrier-protein] C-acyltransferase (decarboxylating) (3OAS5M6), EC 2.3.1.41
   5-methyl-hexanoyl-ACP + H+ + Malonyl-[acyl-carrier protein] -> 7-methyl-3-oxo-octanoyl-ACP + acyl carrier protein + CO2  (cytoplasm)
   Genes: (GSS_RS05100 or GSS_RS09640) and GSS_RS09660

8. 7-methyl-3-oxo-octanoyl-ACPNADP+ oxidoreductase (3OAR7M8), EC 1.1.1.100
   7-methyl-3-oxo-octanoyl-ACP + H+ + NADPH <-> 7-methyl-3-hydroxy-octanoyl-ACP + NADP+  (cytoplasm)
   Genes: GSS_RS09655 or GSS_RS07140 or GSS_RS09545 or GSS_RS05720

9. 7-methyl-3-hydroxy-octanoyl-ACP hydro-lyase (3HAD7M8), EC 4.2.1.59
   7-methyl-3-hydroxy-octanoyl-ACP -> 7-methyl-trans-oct-2-enoyl-ACP + H2O  (cytoplasm)

10. 7-methyl-trans-oct-2-enoyl-ACPNAD+ oxidoreductase (A-specific) (EAR7M8x), EC 1.3.1.9
   7-methyl-trans-oct-2-enoyl-ACP + H+ + NADH -> 7-methyl-octanoyl-ACP + NAD+  (cytoplasm)
   Genes: GSS_RS09690

11. 7-methyl-octanoyl-ACPmalonyl-[acyl-carrier-protein] C-acyltransferase (decarboxylating) (3OAS7M8), EC 2.3.1.41
   7-methyl-octanoyl-ACP + H+ + Malonyl-[acyl-carrier protein] -> 9-methyl-3-oxo-decanoyl-ACP + acyl carrier protein + CO2  (cytoplasm)
   Genes: GSS_RS09660 and (GSS_RS05100 or GSS_RS09640)

12. 9-methyl-3-oxo-decanoyl-ACPNADP+ oxidoreductase (3OAR9M10), EC 1.1.1.100
   9-methyl-3-oxo-decanoyl-ACP + H+ + NADPH <-> 9-methyl-3-hydroxy-decanoyl-ACP + NADP+  (cytoplasm)
   Genes: GSS_RS09655 or GSS_RS07140 or GSS_RS05720 or GSS_RS09545

13. 9-methyl-3-hydroxy-decanoyl-ACP hydro-lyase (3HAD9M10), EC 4.2.1.59
   9-methyl-3-hydroxy-decanoyl-ACP -> 9-methyl-trans-dec-2-enoyl-ACP + H2O  (cytoplasm)

14. 9-methyl-trans-dec-2-enoyl-ACPNAD+ oxidoreductase (A-specific) (EAR9M10x), EC 1.3.1.9
   9-methyl-trans-dec-2-enoyl-ACP + H+ + NADH -> 9-methyl-decanoyl-ACP + NAD+  (cytoplasm)
   Genes: GSS_RS09690

15. 9-methyl-decanoyl-ACPmalonyl-[acyl-carrier-protein] C-acyltransferase (decarboxylating) (3OAS9M10), EC 2.3.1.41
   9-methyl-decanoyl-ACP + H+ + Malonyl-[acyl-carrier protein] -> 11-methyl-3-oxo-dodecanoyl-ACP + acyl carrier protein + CO2  (cytoplasm)
   Genes: GSS_RS09660 and (GSS_RS09640 or GSS_RS05100)

16. 11-methyl-3-oxo-dodecanoyl-ACPNADP+ oxidoreductase (3OAR11M12), EC 1.1.1.100
   11-methyl-3-oxo-dodecanoyl-ACP + H+ + NADPH <-> 11-methyl-3-hydroxy-dodecanoyl-ACP + NADP+  (cytoplasm)
   Genes: GSS_RS07140 or GSS_RS09655 or GSS_RS05720 or GSS_RS09545

17. 11-methyl-3-hydroxy-dodecanoyl-ACP hydro-lyase (3HAD11M12), EC 4.2.1.59
   11-methyl-3-hydroxy-dodecanoyl-ACP -> 11-methyl-trans-dodec-2-enoyl-ACP + H2O  (cytoplasm)

18. 11-methyl-trans-dodec-2-enoyl-ACPNAD+ oxidoreductase (A-specific) (EAR11M12x), EC 1.3.1.9
   11-methyl-trans-dodec-2-enoyl-ACP + H+ + NADH -> 11-methyl-dodecanoyl-ACP + NAD+  (cytoplasm)
   Genes: GSS_RS09690

19. 11-methyl-dodecanoyl-ACPmalonyl-[acyl-carrier-protein] C-acyltransferase (decarboxylating) (3OAS11M12), EC 2.3.1.41
   11-methyl-dodecanoyl-ACP + H+ + Malonyl-[acyl-carrier protein] -> 13-methyl-3-oxo-tetra-decanoyl-ACP + acyl carrier protein + CO2  (cytoplasm)
   Genes: GSS_RS09660 and (GSS_RS09640 or GSS_RS05100)

20. 13-methyl-3-oxo-tetra-decanoyl-ACPNADP+ oxidoreductase (3OAR13M14), EC 1.1.1.100
   13-methyl-3-oxo-tetra-decanoyl-ACP + H+ + NADPH <-> 13-methyl-3-hydroxy-tetra-decanoyl-ACP + NADP+  (cytoplasm)
   Genes: GSS_RS05720 or GSS_RS09545 or GSS_RS07140 or GSS_RS09655

21. 13-methyl-3-hydroxy-tetra-decanoyl-ACP hydro-lyase (3HAD13M14), EC 4.2.1.59
   13-methyl-3-hydroxy-tetra-decanoyl-ACP -> 13-methyl-trans-tetra-dec-2-enoyl-ACP + H2O  (cytoplasm)

22. 13-methyl-trans-tetra-dec-2-enoyl-ACPNAD+ oxidoreductase (A-specific) (EAR13M14x), EC 1.3.1.9
   13-methyl-trans-tetra-dec-2-enoyl-ACP + H+ + NADH -> 13-methyl-tetra-decanoyl-ACP + NAD+  (cytoplasm)
   Genes: GSS_RS09690

23. 13-methyl-tetra-decanoyl-ACPmalonyl-[acyl-carrier-protein] C-acyltransferase (decarboxylating) (3OAS13M14), EC 2.3.1.41
   13-methyl-tetra-decanoyl-ACP + H+ + Malonyl-[acyl-carrier protein] -> 15-methyl-3-oxo-hexa-decanoyl-ACP + acyl carrier protein + CO2  (cytoplasm)
   Genes: GSS_RS09660 and (GSS_RS09640 or GSS_RS05100)

24. 15-methyl-3-oxo-hexa-decanoyl-ACPNADP+ oxidoreductase (3OAR15M16), EC 1.1.1.100
   15-methyl-3-oxo-hexa-decanoyl-ACP + H+ + NADPH <-> 15-methyl-3-hydroxy-hexa-decanoyl-ACP + NADP+  (cytoplasm)
   Genes: GSS_RS05720 or GSS_RS09545 or GSS_RS07140 or GSS_RS09655

25. 15-methyl-3-hydroxy-hexa-decanoyl-ACP hydro-lyase (3HAD15M16), EC 4.2.1.59
   15-methyl-3-hydroxy-hexa-decanoyl-ACP -> 15-methyl-trans-hexa-dec-2-enoyl-ACP + H2O  (cytoplasm)

26. 15-methyl-trans-hexa-dec-2-enoyl-ACPNAD+ oxidoreductase (A-specific) (EAR15M16x), EC 1.3.1.9
   15-methyl-trans-hexa-dec-2-enoyl-ACP + H+ + NADH -> 15-methyl-hexa-decanoyl-ACP + NAD+  (cytoplasm)
   Genes: GSS_RS09690

27. 4-methyl-3-oxo-hexanoyl-ACPmalonyl-[acyl-carrier-protein] C-acyltransferase (decarboxylating) (3OAS4M3O6), EC 2.3.1.41
   2-methylbutanoyl-ACP,2-methylbutyryl-ACP + H+ + Malonyl-[acyl-carrier protein] -> 4-methyl-3-oxo-hexanoyl-ACP + acyl carrier protein + CO2  (cytoplasm)
   Genes: (GSS_RS05100 or GSS_RS09640) and GSS_RS09660

28. 4-methyl-3-oxo-hexanoyl-ACPNADP+ oxidoreductase (3OAR4M6), EC 1.1.1.100
   4-methyl-3-oxo-hexanoyl-ACP + H+ + NADPH <-> 4-methyl-3-hydroxy-hexanoyl-ACP + NADP+  (cytoplasm)
   Genes: GSS_RS05720 or GSS_RS09545 or GSS_RS07140 or GSS_RS09655

29. 4-methyl-3-hydroxy-hexanoyl-ACP hydro-lyase (3HAD4M6), EC 4.2.1.59
   4-methyl-3-hydroxy-hexanoyl-ACP -> 4-methyl-trans-hex-2-enoyl-ACP + H2O  (cytoplasm)

30. 4-methyl-trans-hex-2-enoyl-ACPNAD+ oxidoreductase (A-specific) (EAR4M6x), EC 1.3.1.9
   4-methyl-trans-hex-2-enoyl-ACP + H+ + NADH -> 4-methyl-hexanoyl-ACP + NAD+  (cytoplasm)
   Genes: GSS_RS09690

31. 4-methyl-hexanoyl-ACPmalonyl-[acyl-carrier-protein] C-acyltransferase (decarboxylating) (3OAS4M6), EC 2.3.1.41
   4-methyl-hexanoyl-ACP + H+ + Malonyl-[acyl-carrier protein] -> 6-methyl-3-oxo-octanoyl-ACP + acyl carrier protein + CO2  (cytoplasm)
   Genes: GSS_RS09660 and (GSS_RS05100 or GSS_RS09640)

32. 6-methyl-3-oxo-octanoyl-ACPNADP+ oxidoreductase (3OAR6M8), EC 1.1.1.100
   6-methyl-3-oxo-octanoyl-ACP + H+ + NADPH <-> 6-methyl-3-hydroxy-octanoyl-ACP + NADP+  (cytoplasm)
   Genes: GSS_RS05720 or GSS_RS09545 or GSS_RS07140 or GSS_RS09655

33. 6-methyl-3-hydroxy-octanoyl-ACP hydro-lyase (3HAD6M8), EC 4.2.1.59
   6-methyl-3-hydroxy-octanoyl-ACP -> 6-methyl-trans-oct-2-enoyl-ACP + H2O  (cytoplasm)

34. 6-methyl-trans-oct-2-enoyl-ACPNAD+ oxidoreductase (A-specific) (EAR6M8x), EC 1.3.1.9
   6-methyl-trans-oct-2-enoyl-ACP + H+ + NADH -> 6-methyl-octanoyl-ACP + NAD+  (cytoplasm)
   Genes: GSS_RS09690

35. 6-methyl-octanoyl-ACPmalonyl-[acyl-carrier-protein] C-acyltransferase (decarboxylating) (3OAS6M8), EC 2.3.1.41
   6-methyl-octanoyl-ACP + H+ + Malonyl-[acyl-carrier protein] -> 8-methyl-3-oxo-decanoyl-ACP + acyl carrier protein + CO2  (cytoplasm)
   Genes: (GSS_RS09640 or GSS_RS05100) and GSS_RS09660

36. 8-methyl-3-oxo-decanoyl-ACPNADP+ oxidoreductase (3OAR8M10), EC 1.1.1.100
   8-methyl-3-oxo-decanoyl-ACP + H+ + NADPH <-> 8-methyl-3-hydroxy-decanoyl-ACP + NADP+  (cytoplasm)
   Genes: GSS_RS07140 or GSS_RS09655 or GSS_RS05720 or GSS_RS09545

37. 8-methyl-3-hydroxy-decanoyl-ACP hydro-lyase (3HAD8M10), EC 4.2.1.59
   8-methyl-3-hydroxy-decanoyl-ACP -> 8-methyl-trans-dec-2-enoyl-ACP + H2O  (cytoplasm)

38. 8-methyl-trans-dec-2-enoyl-ACPNAD+ oxidoreductase (A-specific) (EAR8M10x), EC 1.3.1.9
   8-methyl-trans-dec-2-enoyl-ACP + H+ + NADH -> 8-methyl-decanoyl-ACP + NAD+  (cytoplasm)
   Genes: GSS_RS09690

39. 8-methyl-decanoyl-ACPmalonyl-[acyl-carrier-protein] C-acyltransferase (decarboxylating) (3OAS8M10), EC 2.3.1.41
   8-methyl-decanoyl-ACP + H+ + Malonyl-[acyl-carrier protein] -> 10-methyl-3-oxo-dodecanoyl-ACP + acyl carrier protein + CO2  (cytoplasm)
   Genes: (GSS_RS05100 or GSS_RS09640) and GSS_RS09660

40. 10-methyl-3-oxo-dodecanoyl-ACPNADP+ oxidoreductase (3OAR10M12), EC 1.1.1.100
   10-methyl-3-oxo-dodecanoyl-ACP + H+ + NADPH <-> 10-methyl-3-hydroxy-dodecanoyl-ACP + NADP+  (cytoplasm)
   Genes: GSS_RS09655 or GSS_RS07140 or GSS_RS05720 or GSS_RS09545

41. 10-methyl-3-hydroxy-dodecanoyl-ACP hydro-lyase (3HAD10M12), EC 4.2.1.59
   10-methyl-3-hydroxy-dodecanoyl-ACP -> 10-methyl-trans-dodec-2-enoyl-ACP + H2O  (cytoplasm)

42. 10-methyl-trans-dodec-2-enoyl-ACPNAD+ oxidoreductase (A-specific) (EAR10M12x), EC 1.3.1.9
   10-methyl-trans-dodec-2-enoyl-ACP + H+ + NADH -> 10-methyl-dodecanoyl-ACP + NAD+  (cytoplasm)
   Genes: GSS_RS09690

43. 10-methyl-dodecanoyl-ACPmalonyl-[acyl-carrier-protein] C-acyltransferase (decarboxylating) (3OAS10M12), EC 2.3.1.41
   10-methyl-dodecanoyl-ACP + H+ + Malonyl-[acyl-carrier protein] -> 12-methyl-3-oxo-tetra-decanoyl-ACP + acyl carrier protein + CO2  (cytoplasm)
   Genes: GSS_RS09660 and (GSS_RS09640 or GSS_RS05100)

44. 12-methyl-3-oxo-tetra-decanoyl-ACPNADP+ oxidoreductase (3OAR12M14), EC 1.1.1.100
   12-methyl-3-oxo-tetra-decanoyl-ACP + H+ + NADPH <-> 12-methyl-3-hydroxy-tetra-decanoyl-ACP + NADP+  (cytoplasm)
   Genes: GSS_RS09545 or GSS_RS05720 or GSS_RS07140 or GSS_RS09655

45. 12-methyl-3-hydroxy-tetra-decanoyl-ACP hydro-lyase (3HAD12M14), EC 4.2.1.59
   12-methyl-3-hydroxy-tetra-decanoyl-ACP -> 12-methyl-trans-tetra-dec-2-enoyl-ACP + H2O  (cytoplasm)

46. 12-methyl-trans-tetra-dec-2-enoyl-ACPNAD+ oxidoreductase (A-specific) (EAR12M14x), EC 1.3.1.9
   12-methyl-trans-tetra-dec-2-enoyl-ACP + H+ + NADH -> 12-methyl-tetra-decanoyl-ACP + NAD+  (cytoplasm)
   Genes: GSS_RS09690

47. 12-methyl-tetra-decanoyl-ACPmalonyl-[acyl-carrier-protein] C-acyltransferase (decarboxylating) (3OAS12M14), EC 2.3.1.41
   12-methyl-tetra-decanoyl-ACP + H+ + Malonyl-[acyl-carrier protein] -> 14-methyl-3-oxo-hexa-decanoyl-ACP + acyl carrier protein + CO2  (cytoplasm)
   Genes: (GSS_RS09640 or GSS_RS05100) and GSS_RS09660

48. 14-methyl-3-oxo-hexa-decanoyl-ACPNADP+ oxidoreductase (3OAR14M16), EC 1.1.1.100
   14-methyl-3-oxo-hexa-decanoyl-ACP + H+ + NADPH <-> 14-methyl-3-hydroxy-hexa-decanoyl-ACP + NADP+  (cytoplasm)
   Genes: GSS_RS09655 or GSS_RS07140 or GSS_RS05720 or GSS_RS09545

49. 14-methyl-3-hydroxy-hexa-decanoyl-ACP hydro-lyase (3HAD14M16), EC 4.2.1.59
   14-methyl-3-hydroxy-hexa-decanoyl-ACP -> 14-methyl-trans-hexa-dec-2-enoyl-ACP + H2O  (cytoplasm)

50. 14-methyl-trans-hexa-dec-2-enoyl-ACPNAD+ oxidoreductase (A-specific) (EAR14M16x), EC 1.3.1.9
   14-methyl-trans-hexa-dec-2-enoyl-ACP + H+ + NADH -> 14-methyl-hexa-decanoyl-ACP + NAD+  (cytoplasm)
   Genes: GSS_RS09690

51. enoyl-[acyl-carrier-protein] reductase (NADH) (n-C10:0) (EAR100x), EC 1.3.1.9
   H+ + NADH + trans-Dec-2-enoyl-[acyl-carrier protein] -> Decanoyl-ACP (n-C10:0ACP) + NAD+  (cytoplasm)
   Genes: GSS_RS09690

52. 3-oxoacyl-[acyl-carrier-protein] synthase (n-C12:0) (3OAS120), EC 2.3.1.41
   Decanoyl-ACP (n-C10:0ACP) + H+ + Malonyl-[acyl-carrier protein] -> 3-Oxododecanoyl-[acyl-carrier protein] + acyl carrier protein + CO2  (cytoplasm)
   Genes: (GSS_RS05100 or GSS_RS09640) and GSS_RS09660

53. 3-oxoacyl-[acyl-carrier-protein] reductase (n-C12:0) (3OAR120), EC 1.1.1.100
   3-Oxododecanoyl-[acyl-carrier protein] + H+ + NADPH <-> (R)-3-Hydroxydodecanoyl-[acyl-carrier protein] + NADP+  (cytoplasm)
   Genes: GSS_RS07140 or GSS_RS09655 or GSS_RS05720 or GSS_RS09545

54. 10-methyl-trans-undec-2-enoyl-ACPNAD+ oxidoreductase (A-specific) (EAR10M11x), EC 1.3.1.9
   10-methyl-trans-undec-2-enoyl-ACP + H+ + NADH -> 10-methyl-undecanoyl-ACP + NAD+  (cytoplasm)
   Genes: GSS_RS09690

55. 10-methyl-undecanoyl-ACPmalonyl-[acyl-carrier-protein] C-acyltransferase (decarboxylating) (3OAS10M11), EC 2.3.1.41
   10-methyl-undecanoyl-ACP + H+ + Malonyl-[acyl-carrier protein] -> 12-methyl-3-oxo-tridecanoyl-ACP + acyl carrier protein + CO2  (cytoplasm)
   Genes: (GSS_RS09640 or GSS_RS05100) and GSS_RS09660

56. 12-methyl-3-oxo-tridecanoyl-ACPNADP+ oxidoreductase (3OAR12M13), EC 1.1.1.100
   12-methyl-3-oxo-tridecanoyl-ACP + H+ + NADPH <-> 12-methyl-3-hydroxy-tridecanoyl-ACP + NADP+  (cytoplasm)
   Genes: GSS_RS09545 or GSS_RS05720 or GSS_RS07140 or GSS_RS09655

57. enoyl-[acyl-carrier-protein] reductase (NADH) (n-C12:0) (EAR120x), EC 1.3.1.9
   H+ + NADH + trans-Dodec-2-enoyl-[acyl-carrier protein] -> Dodecanoyl-ACP (n-C12:0ACP) + NAD+  (cytoplasm)
   Genes: GSS_RS09690

58. 3-oxoacyl-[acyl-carrier-protein] synthase (n-C14:0) (3OAS140), EC 2.3.1.41
   Dodecanoyl-ACP (n-C12:0ACP) + H+ + Malonyl-[acyl-carrier protein] -> 3-Oxotetradecanoyl-[acyl-carrier protein] + acyl carrier protein + CO2  (cytoplasm)
   Genes: (GSS_RS09640 or GSS_RS05100) and GSS_RS09660

59. 3-oxoacyl-[acyl-carrier-protein] reductase (n-C14:0) (3OAR140), EC 1.1.1.100
   3-Oxotetradecanoyl-[acyl-carrier protein] + H+ + NADPH <-> (R)-3-Hydroxytetradecanoyl-[acyl-carrier protein] + NADP+  (cytoplasm)
   Genes: GSS_RS09655 or GSS_RS07140 or GSS_RS05720 or GSS_RS09545

60. 12-methyl-trans-tridec-2-enoyl-ACPNAD+ oxidoreductase (A-specific) (EAR12M13x), EC 1.3.1.9
   12-methyl-trans-tridec-2-enoyl-ACP + H+ + NADH -> 12-methyl-tridecanoyl-ACP + NAD+  (cytoplasm)
   Genes: GSS_RS09690

61. 12-methyl-tridecanoyl-ACPmalonyl-[acyl-carrier-protein] C-acyltransferase (decarboxylating) (3OAS12M13), EC 2.3.1.41
   12-methyl-tridecanoyl-ACP + H+ + Malonyl-[acyl-carrier protein] -> 14-methyl-3-oxo-pentadecanoyl-ACP + acyl carrier protein + CO2  (cytoplasm)
   Genes: GSS_RS09660 and (GSS_RS09640 or GSS_RS05100)

62. 14-methyl-3-oxo-pentadecanoyl-ACPNADP+ oxidoreductase (3OAR14M15), EC 1.1.1.100
   14-methyl-3-oxo-pentadecanoyl-ACP + H+ + NADPH <-> 14-methyl-3-hydroxy-pentadecanoyl-ACP + NADP+  (cytoplasm)
   Genes: GSS_RS05720 or GSS_RS09545 or GSS_RS07140 or GSS_RS09655

63. enoyl-[acyl-carrier-protein] reductase (NADH) (n-C14:0) (EAR140x), EC 1.3.1.9
   H+ + NADH + trans-Tetradec-2-enoyl-[acyl-carrier protein] -> Myristoyl-ACP (n-C14:0ACP) + NAD+  (cytoplasm)
   Genes: GSS_RS09690

64. 3-oxoacyl-[acyl-carrier-protein] synthase (n-C16:0) (3OAS160), EC 2.3.1.41
   H+ + Malonyl-[acyl-carrier protein] + Myristoyl-ACP (n-C14:0ACP) -> 3-Oxohexadecanoyl-[acyl-carrier protein] + acyl carrier protein + CO2  (cytoplasm)
   Genes: (GSS_RS09640 or GSS_RS05100) and GSS_RS09660

65. 3-oxoacyl-[acyl-carrier-protein] reductase (n-C16:0) (3OAR160), EC 1.1.1.100
   3-Oxohexadecanoyl-[acyl-carrier protein] + H+ + NADPH <-> R-3-hydroxypalmitoyl-[acyl-carrier protein] + NADP+  (cytoplasm)
   Genes: GSS_RS05720 or GSS_RS09545 or GSS_RS09655 or GSS_RS07140

66. 14-methyl-trans-pentadec-2-enoyl-ACPNAD+ oxidoreductase (A-specific) (EAR14M15x), EC 1.3.1.9
   14-methyl-trans-pentadec-2-enoyl-ACP + H+ + NADH -> 14-methyl-pentadecanoyl-ACP + NAD+  (cytoplasm)
   Genes: GSS_RS09690

67. enoyl-[acyl-carrier-protein] reductase (NADH) (n-C16:0) (EAR160x), EC 1.3.1.9
   H+ + NADH + trans-Hexadec-2-enoyl-[acyl-carrier protein] -> NAD+ + Palmitoyl-ACP (n-C16:0ACP)  (cytoplasm)
   Genes: GSS_RS09690

68. 3-oxoacyl-[acyl-carrier-protein] synthase (n-C18:0) (3OAS180), EC 2.3.1.41
   H+ + Malonyl-[acyl-carrier protein] + Palmitoyl-ACP (n-C16:0ACP) -> 3-Oxooctadecanoyl-[acyl-carrier protein] + acyl carrier protein + CO2  (cytoplasm)
   Genes: (GSS_RS09640 or GSS_RS05100) and GSS_RS09660

69. 3-oxoacyl-[acyl-carrier-protein] reductase (n-C18:0) (3OAR180), EC 1.1.1.100
   3-Oxooctadecanoyl-[acyl-carrier protein] + H+ + NADPH <-> (R)-3-Hydroxyoctadecanoyl-[acyl-carrier protein] + NADP+  (cytoplasm)
   Genes: GSS_RS09655 or GSS_RS07140 or GSS_RS05720 or GSS_RS09545

70. enoyl-[acyl-carrier-protein] reductase (NADH) (n-C18:0) (EAR180x), EC 1.3.1.9
   H+ + NADH + trans-octadec-2-enoyl-[acyl-carrier protein] -> NAD+ + Octadecanoyl-ACP (n-C18:0ACP)  (cytoplasm)
   Genes: GSS_RS09690

71. enoyl-[acyl-carrier-protein] reductase (NADH) (n-C4:0) (EAR40x), EC 1.3.1.9
   But-2-enoyl-[acyl-carrier protein] + H+ + NADH -> Butyryl-ACP (n-C4:0ACP) + NAD+  (cytoplasm)
   Genes: GSS_RS09690

72. 3-oxoacyl-[acyl-carrier-protein] synthase (n-C6:0) (3OAS60), EC 2.3.1.41
   Butyryl-ACP (n-C4:0ACP) + H+ + Malonyl-[acyl-carrier protein] -> 3-Oxohexanoyl-[acyl-carrier protein] + acyl carrier protein + CO2  (cytoplasm)
   Genes: GSS_RS09660 and (GSS_RS09640 or GSS_RS05100)

73. 3-oxoacyl-[acyl-carrier-protein] reductase (n-C6:0) (3OAR60), EC 1.1.1.100
   3-Oxohexanoyl-[acyl-carrier protein] + H+ + NADPH <-> (R)-3-Hydroxyhexanoyl-[acyl-carrier protein] + NADP+  (cytoplasm)
   Genes: GSS_RS07140 or GSS_RS09655 or GSS_RS05720 or GSS_RS09545

74. 4-methyl-trans-pent-2-enoyl-ACPNAD+ oxidoreductase (A-specific) (EAR4M5x), EC 1.3.1.9
   4-methyl-trans-pent-2-enoyl-ACP + H+ + NADH -> 4-methyl-pentanoyl-ACP + NAD+  (cytoplasm)
   Genes: GSS_RS09690

75. 4-methyl-pentanoyl-ACPmalonyl-[acyl-carrier-protein] C-acyltransferase (decarboxylating) (3OAS4M5), EC 2.3.1.41
   4-methyl-pentanoyl-ACP + H+ + Malonyl-[acyl-carrier protein] -> 6-methyl-3-oxo-heptanoyl-ACP + acyl carrier protein + CO2  (cytoplasm)
   Genes: GSS_RS09660 and (GSS_RS05100 or GSS_RS09640)

76. 6-methyl-3-oxo-heptanoyl-ACPNADP+ oxidoreductase (3OAR6M7), EC 1.1.1.100
   6-methyl-3-oxo-heptanoyl-ACP + H+ + NADPH <-> 6-methyl-3-hydroxy-heptanoyl-ACP + NADP+  (cytoplasm)
   Genes: GSS_RS09545 or GSS_RS05720 or GSS_RS09655 or GSS_RS07140

77. enoyl-[acyl-carrier-protein] reductase (NADH) (n-C6:0) (EAR60x), EC 1.3.1.9
   H+ + NADH + trans-Hex-2-enoyl-[acyl-carrier protein] -> Hexanoyl-ACP (n-C6:0ACP) + NAD+  (cytoplasm)
   Genes: GSS_RS09690

78. 3-oxoacyl-[acyl-carrier-protein] synthase (n-C8:0) (3OAS80), EC 2.3.1.41
   H+ + Hexanoyl-ACP (n-C6:0ACP) + Malonyl-[acyl-carrier protein] -> 3-Oxooctanoyl-[acyl-carrier protein] + acyl carrier protein + CO2  (cytoplasm)
   Genes: (GSS_RS05100 or GSS_RS09640) and GSS_RS09660

79. 3-oxoacyl-[acyl-carrier-protein] reductase (n-C8:0) (3OAR80), EC 1.1.1.100
   3-Oxooctanoyl-[acyl-carrier protein] + H+ + NADPH <-> (R)-3-Hydroxyoctanoyl-[acyl-carrier protein] + NADP+  (cytoplasm)
   Genes: GSS_RS07140 or GSS_RS09655 or GSS_RS09545 or GSS_RS05720

80. 6-methyl-trans-hept-2-enoyl-ACPNAD+ oxidoreductase (A-specific) (EAR6M7x), EC 1.3.1.9
   6-methyl-trans-hept-2-enoyl-ACP + H+ + NADH -> 6-methyl-heptanoyl-ACP + NAD+  (cytoplasm)
   Genes: GSS_RS09690

81. 6-methyl-heptanoyl-ACPmalonyl-[acyl-carrier-protein] C-acyltransferase (decarboxylating) (3OAS6M7), EC 2.3.1.41
   6-methyl-heptanoyl-ACP + H+ + Malonyl-[acyl-carrier protein] -> 8-methyl-3-oxo-nonanoyl-ACP + acyl carrier protein + CO2  (cytoplasm)
   Genes: GSS_RS09660 and (GSS_RS05100 or GSS_RS09640)

82. 8-methyl-3-oxo-nonanoyl-ACPNADP+ oxidoreductase (3OAR8M9), EC 1.1.1.100
   8-methyl-3-oxo-nonanoyl-ACP + H+ + NADPH <-> 8-methyl-3-hydroxy-nonanoyl-ACP + NADP+  (cytoplasm)
   Genes: GSS_RS05720 or GSS_RS09545 or GSS_RS07140 or GSS_RS09655

83. enoyl-[acyl-carrier-protein] reductase (NADH) (n-C8:0) (EAR80x), EC 1.3.1.9
   H+ + NADH + trans-Oct-2-enoyl-[acyl-carrier protein] -> NAD+ + Octanoyl-ACP (n-C8:0ACP)  (cytoplasm)
   Genes: GSS_RS09690

84. 3-oxoacyl-[acyl-carrier-protein] synthase (n-C10:0) (3OAS100), EC 2.3.1.41
   H+ + Malonyl-[acyl-carrier protein] + Octanoyl-ACP (n-C8:0ACP) -> 3-Oxodecanoyl-[acyl-carrier protein] + acyl carrier protein + CO2  (cytoplasm)
   Genes: GSS_RS09660 and (GSS_RS09640 or GSS_RS05100)

85. 3-oxoacyl-[acyl-carrier-protein] reductase (n-C10:0) (3OAR100), EC 1.1.1.100
   3-Oxodecanoyl-[acyl-carrier protein] + H+ + NADPH <-> (R)-3-Hydroxydecanoyl-[acyl-carrier protein] + NADP+  (cytoplasm)
   Genes: GSS_RS09655 or GSS_RS07140 or GSS_RS09545 or GSS_RS05720

86. 8-methyl-trans-non-2-enoyl-ACPNAD+ oxidoreductase (A-specific) (EAR8M9x), EC 1.3.1.9
   8-methyl-trans-non-2-enoyl-ACP + H+ + NADH -> 8-methyl-nonanoyl-ACP + NAD+  (cytoplasm)
   Genes: GSS_RS09690

87. 8-methyl-nonanoyl-ACPmalonyl-[acyl-carrier-protein] C-acyltransferase (decarboxylating) (3OAS8M9), EC 2.3.1.41
   8-methyl-nonanoyl-ACP + H+ + Malonyl-[acyl-carrier protein] -> 10-methyl-3-oxo-undecanoyl-ACP + acyl carrier protein + CO2  (cytoplasm)
   Genes: (GSS_RS09640 or GSS_RS05100) and GSS_RS09660

88. 10-methyl-3-oxo-undecanoyl-ACPNADP+ oxidoreductase (3OAR10M11), EC 1.1.1.100
   10-methyl-3-oxo-undecanoyl-ACP + H+ + NADPH <-> 10-methyl-3-hydroxy-undecanoyl-ACP + NADP+  (cytoplasm)
   Genes: GSS_RS09545 or GSS_RS05720 or GSS_RS07140 or GSS_RS09655

89. 3-hydroxyacyl-CoA ((R)-3-hydroxybutanoyl-CoA) (ECOAH1R), EC 4.2.1.55
   (R)-3-hydroxybutanoyl-CoA(4-) <-> crotonoyl-CoA(4-) + H2O  (cytoplasm)
   Genes: GSS_RS02685

90. 3-hydroxyacyl-CoA dehydrogenase (acetoacetyl-CoA) (HACD1), EC 1.1.1.35
   Acetoacetyl-CoA + H+ + NADH <-> (S)-3-hydroxybutanoyl-CoA(4-) + NAD+  (cytoplasm)
   Genes: unknown gene and GSS_RS12510

91. 3-hydroxyacyl-CoA dehydrogenase (3-oxohexanoyl-CoA) (HACD2), EC 1.1.1.35
   3-Oxohexanoyl-CoA + H+ + NADH <-> (S)-3-Hydroxyhexanoyl-CoA + NAD+  (cytoplasm)
   Genes: GSS_RS12510 and unknown gene

92. 3-hydroxyacyl-CoA dehydrogenase (3-oxooctanoyl-CoA) (HACD3), EC 1.1.1.35
   3-Oxooctanoyl-CoA + H+ + NADH <-> (S)-3-Hydroxyoctanoyl-CoA + NAD+  (cytoplasm)
   Genes: unknown gene and GSS_RS12510

93. 3-hydroxyacyl-CoA dehydrogenase (3-oxodecanoyl-CoA) (HACD4), EC 1.1.1.35
   3-Oxodecanoyl-CoA + H+ + NADH <-> (S)-3-Hydroxydecanoyl-CoA + NAD+  (cytoplasm)
   Genes: GSS_RS12510 and unknown gene

94. 3-hydroxyacyl-CoA dehydrogenase (3-oxododecanoyl-CoA) (HACD5), EC 1.1.1.35
   3-Oxododecanoyl-CoA + H+ + NADH <-> (S)-3-Hydroxydodecanoyl-CoA + NAD+  (cytoplasm)
   Genes: GSS_RS12510 and unknown gene

95. 3-hydroxyacyl-CoA dehydrogenase (3-oxotetradecanoyl-CoA) (HACD6), EC 1.1.1.35
   3-Oxotetradecanoyl-CoA + H+ + NADH <-> (S)-3-Hydroxytetradecanoyl-CoA + NAD+  (cytoplasm)
   Genes: GSS_RS12510 and unknown gene

96. 3-hydroxyacyl-CoA dehydrogenase (3-oxohexadecanoyl-CoA) (HACD7), EC 1.1.1.35
   3-oxopalmitoyl-CoA(4-) + H+ + NADH <-> (S)-3-Hydroxyhexadecanoyl-CoA + NAD+  (cytoplasm)
   Genes: unknown gene and GSS_RS12510

97. 3-hydroxyacyl-CoA dehydrogenase (2-Methylacetoacetyl-CoA) (HACD9), EC 1.1.1.35
   (2S,3S)-3-hydroxy-2-methylbutanoyl-CoA(4-) + NAD+ <-> 2-methylacetoacetyl-CoA(4-) + H+ + NADH  (cytoplasm)
   Genes: unknown gene and GSS_RS12510

98. 3-hydroxyadipyl-CoA dehydrogenase (NADH) (HADPCOADH3), EC 1.1.1.35
   (3S)-3-Hydroxyadipyl-CoA + NAD+ -> H+ + NADH + 3-Oxoadipyl-CoA  (cytoplasm)
   Genes: GSS_RS12510 and unknown gene

99. beta-ketoacyl-ACP synthase (KAS14), EC 2.3.1.41
   Acetyl-ACP + H+ + Malonyl-[acyl-carrier protein] -> acyl carrier protein + Acetoacetyl-ACP + CO2  (cytoplasm)
   Genes: (GSS_RS05100 or GSS_RS09640) and GSS_RS09660

100. 3-oxoacyl-[acyl-carrier-protein] reductase (n-C4:0) (3OAR40), EC 1.1.1.100
   Acetoacetyl-ACP + H+ + NADPH <-> (3R)-3-Hydroxyacyl-[acyl-carrier protein] + NADP+  (cytoplasm)
   Genes: GSS_RS05720 or GSS_RS09545 or GSS_RS07140 or GSS_RS09655

Genes: GSS_RS09655, GSS_RS07140, GSS_RS09545, GSS_RS05720, GSS_RS09660, GSS_RS09640, GSS_RS05100, GSS_RS09690, GSS_RS02685, GSS_RS12510